A KEGG organism pathway
Organism: Cupriavidus taiwanensis (Prokaryotes > Bacteria > Betaproteobacteria > Cupriavidus)
Projected from a reference pathway through KEGG orthologs, so not all of it need apply to this organism.

[Reaction sequence 1]
(1) Pyruvate => (S)-2-Acetolactate. (S)-2-Acetolactate + CO2 <=> 2 Pyruvate (R00226, EC 2.2.1.6). Catalysed by acetolactate synthase I/II/III large subunit: ilvI1 (RALTA_A1019), ilvG2 (RALTA_A1425), ilvG1 (RALTA_A1770), RALTA_B0384, RALTA_B0571, ilvI2 (pRALTA_0396); acetolactate synthase I/III small subunit: ilvH (RALTA_A1020).
(2) (S)-2-Acetolactate <=> 3-Hydroxy-3-methyl-2-oxobutanoic acid (R05071, EC 1.1.1.86). Catalysed by ketol-acid reductoisomerase: ilvC (RALTA_A1021).
(3) 3-Hydroxy-3-methyl-2-oxobutanoic acid => (R)-2,3-Dihydroxy-3-methylbutanoate. (R)-2,3-Dihydroxy-3-methylbutanoate + NADP+ <=> 3-Hydroxy-3-methyl-2-oxobutanoic acid + NADPH + H+ (R04440, EC 1.1.1.86). Catalysed by ketol-acid reductoisomerase: ilvC.
  Alternative to steps 2-3: (S)-2-Acetolactate => (R)-2,3-Dihydroxy-3-methylbutanoate. (R)-2,3-Dihydroxy-3-methylbutanoate + NADP+ <=> (S)-2-Acetolactate + NADPH + H+ (R04439, EC 1.1.1.86). Catalysed by ketol-acid reductoisomerase: ilvC.
(4) (R)-2,3-Dihydroxy-3-methylbutanoate => 3-Methyl-2-oxobutanoic acid. (R)-2,3-Dihydroxy-3-methylbutanoate <=> 3-Methyl-2-oxobutanoic acid + H2O (R04441, EC 4.2.1.9). Catalysed by dihydroxy-acid dehydratase: ilvD (RALTA_A2461), ilvD (RALTA_B0295).
(5) 3-Methyl-2-oxobutanoic acid <=> L-Valine. L-Valine + 2-Oxoglutarate <=> 3-Methyl-2-oxobutanoic acid + L-Glutamate (R01214, EC 2.6.1.42). Catalysed by branched-chain amino acid aminotransferase: ilvE (RALTA_A0516), RALTA_A1402.
(6) New starting compound: 2-Oxobutanoate => (S)-2-Aceto-2-hydroxybutanoate. Pyruvate + 2-Oxobutanoate <=> (S)-2-Aceto-2-hydroxybutanoate + CO2 (R08648, EC 2.2.1.6). Catalysed by acetolactate synthase I/II/III large subunit: ilvI1, ilvG2, ilvG1, RALTA_B0384, RALTA_B0571, ilvI2; acetolactate synthase I/III small subunit: ilvH.
(7) (S)-2-Aceto-2-hydroxybutanoate <=> (R)-3-Hydroxy-3-methyl-2-oxopentanoate (R05069, EC 1.1.1.86). Catalysed by ketol-acid reductoisomerase: ilvC.
(8) (R)-3-Hydroxy-3-methyl-2-oxopentanoate => (R)-2,3-Dihydroxy-3-methylpentanoate. (R)-2,3-Dihydroxy-3-methylpentanoate + NADP+ <=> (R)-3-Hydroxy-3-methyl-2-oxopentanoate + NADPH + H+ (R05068, EC 1.1.1.86). Catalysed by ketol-acid reductoisomerase: ilvC.
(9) (R)-2,3-Dihydroxy-3-methylpentanoate => (S)-3-Methyl-2-oxopentanoic acid. (R)-2,3-Dihydroxy-3-methylpentanoate <=> (S)-3-Methyl-2-oxopentanoic acid + H2O (R05070, EC 4.2.1.9). Catalysed by dihydroxy-acid dehydratase: ilvD.
(10) (S)-3-Methyl-2-oxopentanoic acid <=> L-Isoleucine. L-Isoleucine + 2-Oxoglutarate <=> (S)-3-Methyl-2-oxopentanoic acid + L-Glutamate (R02199, EC 2.6.1.42). Catalysed by branched-chain amino acid aminotransferase: ilvE, RALTA_A1402.

[Reaction sequence 2]
(1) L-Aspartate => 4-Phospho-L-aspartate. ATP + L-Aspartate <=> ADP + 4-Phospho-L-aspartate (R00480, EC 2.7.2.4). Catalysed by aspartate kinase: lysC (RALTA_A1203).
(2) 4-Phospho-L-aspartate => L-Aspartate 4-semialdehyde. L-Aspartate 4-semialdehyde + Orthophosphate + NADP+ <=> 4-Phospho-L-aspartate + NADPH + H+ (R02291, EC 1.2.1.11). Catalysed by aspartate-semialdehyde dehydrogenase: asd (RALTA_A2116).
(3) L-Aspartate 4-semialdehyde => (2S,4S)-4-Hydroxy-2,3,4,5-tetrahydrodipicolinate. L-Aspartate 4-semialdehyde + Pyruvate <=> (2S,4S)-4-Hydroxy-2,3,4,5-tetrahydrodipicolinate + H2O (R10147, EC 4.3.3.7). Catalysed by 4-hydroxy-tetrahydrodipicolinate synthase: dapA (RALTA_A1181).
(4) (2S,4S)-4-Hydroxy-2,3,4,5-tetrahydrodipicolinate => 2,3,4,5-Tetrahydrodipicolinate. 2,3,4,5-Tetrahydrodipicolinate + NAD+ + H2O <=> (2S,4S)-4-Hydroxy-2,3,4,5-tetrahydrodipicolinate + NADH + H+ (R04198, EC 1.17.1.8). Catalysed by 4-hydroxy-tetrahydrodipicolinate reductase: dapB (RALTA_A2616), RALTA_A2804. Alternatively: 2,3,4,5-Tetrahydrodipicolinate + NADP+ + H2O <=> (2S,4S)-4-Hydroxy-2,3,4,5-tetrahydrodipicolinate + NADPH + H+ (R04199, EC 1.17.1.8). Catalysed by 4-hydroxy-tetrahydrodipicolinate reductase: dapB, RALTA_A2804.
(5) 2,3,4,5-Tetrahydrodipicolinate => N-Succinyl-2-L-amino-6-oxoheptanedioate. Succinyl-CoA + 2,3,4,5-Tetrahydrodipicolinate + H2O <=> CoA + N-Succinyl-2-L-amino-6-oxoheptanedioate (R04365, EC 2.3.1.117). Catalysed by 2,3,4,5-tetrahydropyridine-2,6-dicarboxylate N-succinyltransferase: dapD (RALTA_A1702).
(6) N-Succinyl-2-L-amino-6-oxoheptanedioate => N-Succinyl-LL-2,6-diaminoheptanedioate. N-Succinyl-LL-2,6-diaminoheptanedioate + 2-Oxoglutarate <=> N-Succinyl-2-L-amino-6-oxoheptanedioate + L-Glutamate (R04475, EC 2.6.1.17). Catalysed by acetylornithine/N-succinyldiaminopimelate aminotransferase: argM (RALTA_A2499); N-succinyldiaminopimelate aminotransferase: RALTA_A1701.
(7) N-Succinyl-LL-2,6-diaminoheptanedioate => LL-2,6-Diaminoheptanedioate. N-Succinyl-LL-2,6-diaminoheptanedioate + H2O <=> Succinate + LL-2,6-Diaminoheptanedioate (R02734, EC 3.5.1.18). Catalysed by succinyl-diaminopimelate desuccinylase: dapE (RALTA_A1705).
(8) LL-2,6-Diaminoheptanedioate <=> meso-2,6-Diaminoheptanedioate (R02735, EC 5.1.1.7). Catalysed by diaminopimelate epimerase: dapF (RALTA_A0171).
(9) meso-2,6-Diaminoheptanedioate => L-Lysine. meso-2,6-Diaminoheptanedioate <=> L-Lysine + CO2 (R00451, EC 4.1.1.20). Catalysed by diaminopimelate decarboxylase: lysA (RALTA_A2903).

[Reaction sequence 3]
(1) Phosphoenolpyruvate + D-Erythrose 4-phosphate => 2-Dehydro-3-deoxy-D-arabino-heptonate 7-phosphate. Phosphoenolpyruvate + D-Erythrose 4-phosphate + H2O <=> 2-Dehydro-3-deoxy-D-arabino-heptonate 7-phosphate + Orthophosphate (R01826, EC 2.5.1.54). Catalysed by 3-deoxy-7-phosphoheptulonate synthase: aroG (RALTA_A1102).
(2) 2-Dehydro-3-deoxy-D-arabino-heptonate 7-phosphate => 3-Dehydroquinate. 2-Dehydro-3-deoxy-D-arabino-heptonate 7-phosphate <=> 3-Dehydroquinate + Orthophosphate (R03083, EC 4.2.3.4). Catalysed by 3-dehydroquinate synthase: aroB (RALTA_A2893).
(3) 3-Dehydroquinate => 3-Dehydroshikimate. 3-Dehydroquinate <=> 3-Dehydroshikimate + H2O (R03084, EC 4.2.1.10). Catalysed by 3-dehydroquinate dehydratase II: aroQ (RALTA_A2645).
(4) 3-Dehydroshikimate => Shikimate. Shikimate + NADP+ <=> 3-Dehydroshikimate + NADPH + H+ (R02413, EC 1.1.1.25). Catalysed by shikimate dehydrogenase: aroE (RALTA_A2636).
(5) Shikimate => Shikimate 3-phosphate. ATP + Shikimate <=> ADP + Shikimate 3-phosphate (R02412, EC 2.7.1.71). Catalysed by shikimate kinase: aroK (RALTA_A2894).
(6) Shikimate 3-phosphate => 5-O-(1-Carboxyvinyl)-3-phosphoshikimate. Phosphoenolpyruvate + Shikimate 3-phosphate <=> Orthophosphate + 5-O-(1-Carboxyvinyl)-3-phosphoshikimate (R03460, EC 2.5.1.19). Catalysed by 3-phosphoshikimate 1-carboxyvinyltransferase: aroA (RALTA_A0776).
(7) 5-O-(1-Carboxyvinyl)-3-phosphoshikimate => Chorismate. 5-O-(1-Carboxyvinyl)-3-phosphoshikimate <=> Chorismate + Orthophosphate (R01714, EC 4.2.3.5). Catalysed by chorismate synthase: aroC (RALTA_A1229).

[Reaction sequence 4 (genes listed for only part of it)]
(1) 5-Phospho-alpha-D-ribose 1-diphosphate => 1-(5-Phospho-D-ribosyl)-ATP. 1-(5-Phospho-D-ribosyl)-ATP + Diphosphate <=> ATP + 5-Phospho-alpha-D-ribose 1-diphosphate (R01071, EC 2.4.2.17). Catalysed by ATP phosphoribosyltransferase: hisG (RALTA_A2876); ATP phosphoribosyltransferase regulatory subunit: hisZ (RALTA_A1899).
(2) 1-(5-Phospho-D-ribosyl)-ATP => Phosphoribosyl-AMP. 1-(5-Phospho-D-ribosyl)-ATP + H2O <=> Phosphoribosyl-AMP + Diphosphate (R04035, EC 3.6.1.31). Catalysed by phosphoribosyl-ATP pyrophosphohydrolase: hisE (RALTA_A2867).
(3) Phosphoribosyl-AMP => 5-(5-Phospho-D-ribosylaminoformimino)-1-(5-phosphoribosyl)-imidazole-4-carboxamide. Phosphoribosyl-AMP + H2O <=> 5-(5-Phospho-D-ribosylaminoformimino)-1-(5-phosphoribosyl)-imidazole-4-carboxamide (R04037, EC 3.5.4.19). Catalysed by phosphoribosyl-AMP cyclohydrolase: hisI (RALTA_A2868).
(4) 5-(5-Phospho-D-ribosylaminoformimino)-1-(5-phosphoribosyl)-imidazole-4-carboxamide <=> N-(5'-Phospho-D-1'-ribulosylformimino)-5-amino-1-(5''-phospho-D-ribosyl)-4-imidazolecarboxamide (R04640, EC 5.3.1.16). Catalysed by phosphoribosylformimino-5-aminoimidazole carboxamide ribotide isomerase: hisA (RALTA_A2870).
(5) N-(5'-Phospho-D-1'-ribulosylformimino)-5-amino-1-(5''-phospho-D-ribosyl)-4-imidazolecarboxamide => D-erythro-1-(Imidazol-4-yl)glycerol 3-phosphate. N-(5'-Phospho-D-1'-ribulosylformimino)-5-amino-1-(5''-phospho-D-ribosyl)-4-imidazolecarboxamide + L-Glutamine <=> D-erythro-1-(Imidazol-4-yl)glycerol 3-phosphate + 1-(5'-Phosphoribosyl)-5-amino-4-imidazolecarboxamide + L-Glutamate (R04558, EC 4.3.2.10). Catalysed by imidazole glycerol-phosphate synthase subunit HisF: hisF (RALTA_A2869); imidazole glycerol-phosphate synthase subunit HisH: hisH (RALTA_A2871).
(6) D-erythro-1-(Imidazol-4-yl)glycerol 3-phosphate => 3-(Imidazol-4-yl)-2-oxopropyl phosphate. D-erythro-1-(Imidazol-4-yl)glycerol 3-phosphate <=> 3-(Imidazol-4-yl)-2-oxopropyl phosphate + H2O (R03457, EC 4.2.1.19). Catalysed by imidazoleglycerol-phosphate dehydratase: hisB (RALTA_A2873).
(7) 3-(Imidazol-4-yl)-2-oxopropyl phosphate => L-Histidinol phosphate. L-Histidinol phosphate + 2-Oxoglutarate <=> 3-(Imidazol-4-yl)-2-oxopropyl phosphate + L-Glutamate (R03243, EC 2.6.1.9). Catalysed by histidinol-phosphate aminotransferase: hisC (RALTA_A0774), hisC1 (RALTA_A2874), pRALTA_0395.
(8) L-Histidinol phosphate => L-Histidinol. Reaction R03013. No gene is listed for this step.
(9) L-Histidinol => L-Histidinal. L-Histidinol + NAD+ <=> L-Histidinal + NADH + H+ (R03012, EC 1.1.1.23). Catalysed by histidinol dehydrogenase: hisD (RALTA_A2875).
(10) L-Histidinal => L-Histidine. L-Histidinal + H2O + NAD+ <=> L-Histidine + NADH + H+ (R01163, EC 1.1.1.23). Catalysed by histidinol dehydrogenase: hisD.

[Reaction sequence 5]
(1) Chorismate => Anthranilate. Chorismate + Ammonia <=> Anthranilate + Pyruvate + H2O (R00985, EC 4.1.3.27). Catalysed by anthranilate synthase component I: trpE (RALTA_A2772); anthranilate synthase component II: trpD_N_term (RALTA_A2773). Alternatively: Chorismate + L-Glutamine <=> Anthranilate + Pyruvate + L-Glutamate (R00986, EC 4.1.3.27). Catalysed by anthranilate synthase component I: trpE; anthranilate synthase component II: trpD_N_term.
(2) Anthranilate => N-(5-Phospho-D-ribosyl)anthranilate. N-(5-Phospho-D-ribosyl)anthranilate + Diphosphate <=> Anthranilate + 5-Phospho-alpha-D-ribose 1-diphosphate (R01073, EC 2.4.2.18). Catalysed by anthranilate phosphoribosyltransferase: trpD_C_term (RALTA_A2774).
(3) N-(5-Phospho-D-ribosyl)anthranilate <=> 1-(2-Carboxyphenylamino)-1-deoxy-D-ribulose 5-phosphate (R03509, EC 5.3.1.24). Catalysed by phosphoribosylanthranilate isomerase: trpF (RALTA_A2113).
(4) 1-(2-Carboxyphenylamino)-1-deoxy-D-ribulose 5-phosphate => Indoleglycerol phosphate. 1-(2-Carboxyphenylamino)-1-deoxy-D-ribulose 5-phosphate <=> Indoleglycerol phosphate + CO2 + H2O (R03508, EC 4.1.1.48). Catalysed by indole-3-glycerol phosphate synthase: trpC (RALTA_A2775).
(5) Indoleglycerol phosphate => L-Tryptophan. L-Serine + Indoleglycerol phosphate <=> L-Tryptophan + D-Glyceraldehyde 3-phosphate + H2O (R02722, EC 4.2.1.20). Catalysed by tryptophan synthase alpha chain: trpA (RALTA_A2110); tryptophan synthase beta chain: trpB (RALTA_A2112).

[Reaction sequence 6]
(1) L-Glutamate => N-Acetyl-L-glutamate. Acetyl-CoA + L-Glutamate <=> CoA + N-Acetyl-L-glutamate (R00259, EC 2.3.1.1). Catalysed by amino-acid N-acetyltransferase: RALTA_A0209; glutamate N-acetyltransferase / amino-acid N-acetyltransferase: RALTA_A2719; amino-acid N-acetyltransferase: argA (RALTA_A1888).
(2) N-Acetyl-L-glutamate => N-Acetyl-L-glutamate 5-phosphate. ATP + N-Acetyl-L-glutamate <=> ADP + N-Acetyl-L-glutamate 5-phosphate (R02649, EC 2.7.2.8). Catalysed by acetylglutamate kinase: argB (RALTA_A0151).
(3) N-Acetyl-L-glutamate 5-phosphate => N-Acetyl-L-glutamate 5-semialdehyde. N-Acetyl-L-glutamate 5-semialdehyde + Orthophosphate + NADP+ <=> N-Acetyl-L-glutamate 5-phosphate + NADPH + H+ (R03443, EC 1.2.1.38). Catalysed by N-acetyl-gamma-glutamyl-phosphate reductase: argC2 (RALTA_A0164), argC (RALTA_B0426).
(4) N-Acetyl-L-glutamate 5-semialdehyde => N-Acetylornithine. N-Acetylornithine + 2-Oxoglutarate <=> N-Acetyl-L-glutamate 5-semialdehyde + L-Glutamate (R02283, EC 2.6.1.11). Catalysed by acetylornithine/N-succinyldiaminopimelate aminotransferase: argM.
(5) N-Acetylornithine => L-Ornithine. N-Acetylornithine + H2O <=> Acetate + L-Ornithine (R00669, EC 3.5.1.16). Catalysed by acetylornithine deacetylase: argE (RALTA_A1368), RALTA_A1417. Alternatively: N-Acetylornithine + L-Glutamate <=> L-Ornithine + N-Acetyl-L-glutamate (R02282, EC 2.3.1.35). Catalysed by glutamate N-acetyltransferase / amino-acid N-acetyltransferase: RALTA_A2719.

[Reaction sequence 7]
(1) Glycerone phosphate <=> D-Glyceraldehyde 3-phosphate. D-Glyceraldehyde 3-phosphate <=> Glycerone phosphate (R01015, EC 5.3.1.1). Catalysed by triosephosphate isomerase (TIM): tpiA (RALTA_A1032).
(2) D-Glyceraldehyde 3-phosphate <=> 3-Phospho-D-glyceroyl phosphate. D-Glyceraldehyde 3-phosphate + Orthophosphate + NAD+ <=> 3-Phospho-D-glyceroyl phosphate + NADH + H+ (R01061, EC 1.2.1.12). Catalysed by glyceraldehyde 3-phosphate dehydrogenase (phosphorylating): gapA (RALTA_A2620), cbbG (RALTA_B1692).
(3) 3-Phospho-D-glyceroyl phosphate <=> 3-Phospho-D-glycerate. ATP + 3-Phospho-D-glycerate <=> ADP + 3-Phospho-D-glyceroyl phosphate (R01512, EC 2.7.2.3). Catalysed by phosphoglycerate kinase: pgk (RALTA_A0522), cbbK (RALTA_B1691).
(4) 3-Phospho-D-glycerate <=> 2-Phospho-D-glycerate. 2-Phospho-D-glycerate <=> 3-Phospho-D-glycerate (R01518, EC 5.4.2.11). Catalysed by 2,3-bisphosphoglycerate-dependent phosphoglycerate mutase: gpmA (RALTA_A0276); 2,3-bisphosphoglycerate-dependent phosphoglycerate mutase: RALTA_A0449.
(5) 2-Phospho-D-glycerate <=> Phosphoenolpyruvate. 2-Phospho-D-glycerate <=> Phosphoenolpyruvate + H2O (R00658, EC 4.2.1.11). Catalysed by enolase 1/2/3: eno (RALTA_A1168).
(6) Phosphoenolpyruvate => Pyruvate. ATP + Pyruvate <=> ADP + Phosphoenolpyruvate (R00200, EC 2.7.1.40). Catalysed by pyruvate kinase: pykA (RALTA_A0523), ttuE2 (RALTA_A3056), ttuE1 (RALTA_B0887).

[Reaction sequence 8]
(1) L-Aspartate => 4-Phospho-L-aspartate. Reaction R00480 (lysC), as in step 1 of reaction sequence 2.
(2) 4-Phospho-L-aspartate => L-Aspartate 4-semialdehyde. Reaction R02291 (asd), as in step 2 of reaction sequence 2.
(3) L-Aspartate 4-semialdehyde => L-Homoserine. L-Homoserine + NAD+ <=> L-Aspartate 4-semialdehyde + NADH + H+ (R01773, EC 1.1.1.3). Catalysed by homoserine dehydrogenase: hom (RALTA_A1810). Alternatively: L-Homoserine + NADP+ <=> L-Aspartate 4-semialdehyde + NADPH + H+ (R01775, EC 1.1.1.3). Catalysed by homoserine dehydrogenase: hom.
(4) L-Homoserine => O-Phospho-L-homoserine. ATP + L-Homoserine <=> ADP + O-Phospho-L-homoserine (R01771, EC 2.7.1.39). Catalysed by homoserine kinase type II: thrB (RALTA_A2247).
(5) O-Phospho-L-homoserine => L-Threonine. O-Phospho-L-homoserine + H2O <=> L-Threonine + Orthophosphate (R01466, EC 4.2.3.1). Catalysed by threonine synthase: thrC (RALTA_A1809), RALTA_B1800.

[Reaction sequence 9]
(1) D-Fructose 6-phosphate + D-Glyceraldehyde 3-phosphate <=> D-Erythrose 4-phosphate + D-Xylulose 5-phosphate (R01067, EC 2.2.1.1). Catalysed by transketolase: tktA (RALTA_A2621), cbbT (RALTA_B1694).
(2) D-Erythrose 4-phosphate + D-Fructose 6-phosphate <=> Sedoheptulose 7-phosphate + D-Glyceraldehyde 3-phosphate. Sedoheptulose 7-phosphate + D-Glyceraldehyde 3-phosphate <=> D-Erythrose 4-phosphate + D-Fructose 6-phosphate (R08575, EC 2.2.1.2). Catalysed by transaldolase: tal (RALTA_A1891).
(3) Sedoheptulose 7-phosphate + D-Glyceraldehyde 3-phosphate <=> D-Ribose 5-phosphate + D-Xylulose 5-phosphate (R01641, EC 2.2.1.1). Catalysed by transketolase: tktA, cbbT.
(4) D-Xylulose 5-phosphate <=> D-Ribulose 5-phosphate. D-Ribulose 5-phosphate <=> D-Xylulose 5-phosphate (R01529, EC 5.1.3.1). Catalysed by ribulose-phosphate 3-epimerase: rpe (RALTA_A2769), cbbE (RALTA_B1697).
(5) D-Ribulose 5-phosphate <=> D-Ribose 5-phosphate. D-Ribose 5-phosphate <=> D-Ribulose 5-phosphate (R01056, EC 5.3.1.6). Catalysed by ribose 5-phosphate isomerase A: rpiA (RALTA_A1890).

[Reaction sequence 10]
(1) 3-Phospho-D-glycerate <=> 3-Phosphonooxypyruvate. 3-Phospho-D-glycerate + NAD+ <=> 3-Phosphonooxypyruvate + NADH + H+ (R01513, EC 1.1.1.95). Catalysed by D-3-phosphoglycerate dehydrogenase / 2-oxoglutarate reductase: serA3 (RALTA_A3168), serA1 (RALTA_B0655), RALTA_B1944.
(2) 3-Phosphonooxypyruvate <=> O-Phospho-L-serine. O-Phospho-L-serine + 2-Oxoglutarate <=> 3-Phosphonooxypyruvate + L-Glutamate (R04173, EC 2.6.1.52). Catalysed by phosphoserine aminotransferase: serC (RALTA_A0772).
(3) O-Phospho-L-serine => L-Serine. O-Phospho-L-serine + H2O <=> L-Serine + Orthophosphate (R00582, EC 3.1.3.3). Catalysed by phosphoserine phosphatase: serB (RALTA_A1366).

[Reaction sequence 11]
(1) Chorismate <=> Prephenate (R01715, EC 5.4.99.5). Catalysed by chorismate mutase / prephenate dehydratase: pheA (RALTA_A0773).
(2) Prephenate => Phenylpyruvate. Prephenate <=> Phenylpyruvate + H2O + CO2 (R01373, EC 4.2.1.51). Catalysed by chorismate mutase / prephenate dehydratase: pheA.
(3) Phenylpyruvate => L-Phenylalanine. L-Phenylalanine + 2-Oxoglutarate <=> Phenylpyruvate + L-Glutamate (R00694, EC 2.6.1.57, 2.6.1.9). Catalysed by histidinol-phosphate aminotransferase: hisC, hisC1, pRALTA_0395; aromatic-amino-acid transaminase: aspC (RALTA_A1132), tyrB (RALTA_B0903).

[Reaction sequence 12]
(1) Chorismate => Prephenate. Reaction R01715 (pheA), as in step 1 of reaction sequence 11.
(2) Prephenate => 3-(4-Hydroxyphenyl)pyruvate. Prephenate + NAD+ <=> 3-(4-Hydroxyphenyl)pyruvate + CO2 + NADH + H+ (R01728, EC 1.3.1.12). Catalysed by prephenate dehydrogenase: tyrA (RALTA_A0775).
(3) 3-(4-Hydroxyphenyl)pyruvate => L-Tyrosine. L-Tyrosine + 2-Oxoglutarate <=> 3-(4-Hydroxyphenyl)pyruvate + L-Glutamate (R00734, EC 2.6.1.57, 2.6.1.9). Catalysed by histidinol-phosphate aminotransferase: hisC, hisC1, pRALTA_0395; aromatic-amino-acid transaminase: aspC, tyrB.

[Reaction sequence 13]
(1) Oxaloacetate + Acetyl-CoA => Citrate. Citrate + CoA <=> Acetyl-CoA + H2O + Oxaloacetate (R00351, EC 2.3.3.1, 2.3.3.5). Catalysed by citrate synthase: RALTA_A0415, RALTA_A0668, gltA (RALTA_A2126), RALTA_B1872; 2-methylcitrate synthase: prpC (RALTA_A1600), prpC2 (RALTA_A2135).
(2) Citrate => Isocitrate. Citrate <=> cis-Aconitate + H2O (R01325, EC 4.2.1.3). Catalysed by aconitate hydratase: acnA2 (RALTA_A2137); aconitate hydratase 2 / 2-methylisocitrate dehydratase: acnB (RALTA_B0366). Then: Isocitrate <=> cis-Aconitate + H2O (R01900, EC 4.2.1.3). Catalysed by aconitate hydratase: acnA2; aconitate hydratase 2 / 2-methylisocitrate dehydratase: acnB. Alternatively: Citrate <=> Isocitrate (R01324, EC 4.2.1.3). Catalysed by aconitate hydratase: acnA2; aconitate hydratase 2 / 2-methylisocitrate dehydratase: acnB.
(3) Isocitrate => 2-Oxoglutarate. Isocitrate + NADP+ <=> Oxalosuccinate + NADPH + H+ (R01899, EC 1.1.1.42). Catalysed by isocitrate dehydrogenase: icd (RALTA_A2531), icd (RALTA_B1630). Then: Oxalosuccinate <=> 2-Oxoglutarate + CO2 (R00268, EC 1.1.1.42). Catalysed by isocitrate dehydrogenase: icd. Alternatively: Isocitrate + NADP+ <=> 2-Oxoglutarate + CO2 + NADPH + H+ (R00267, EC 1.1.1.42). Catalysed by isocitrate dehydrogenase: icd.

[Reaction sequence 14]
(1) L-Glutamate => L-Glutamyl 5-phosphate. ATP + L-Glutamate <=> ADP + L-Glutamyl 5-phosphate (R00239, EC 2.7.2.11). Catalysed by glutamate 5-kinase: proB (RALTA_A2702).
(2) L-Glutamyl 5-phosphate => L-Glutamate 5-semialdehyde. L-Glutamate 5-semialdehyde + Orthophosphate + NADP+ <=> L-Glutamyl 5-phosphate + NADPH + H+ (R03313, EC 1.2.1.41). Catalysed by glutamate-5-semialdehyde dehydrogenase: proA (RALTA_A2612).
(3) L-Glutamate 5-semialdehyde => (S)-1-Pyrroline-5-carboxylate. L-Glutamate 5-semialdehyde <=> (S)-1-Pyrroline-5-carboxylate + H2O (R03314). Non-enzymatic.
(4) (S)-1-Pyrroline-5-carboxylate => L-Proline. L-Proline + NADP+ <=> (S)-1-Pyrroline-5-carboxylate + NADPH + H+ (R01251, EC 1.5.1.2). Catalysed by pyrroline-5-carboxylate reductase: proC (RALTA_A2581).

[Reaction sequence 15]
(1) Carbamoyl phosphate + L-Ornithine => L-Citrulline. Carbamoyl phosphate + L-Ornithine <=> Orthophosphate + L-Citrulline (R01398, EC 2.1.3.3). Catalysed by ornithine carbamoyltransferase: RALTA_A2538.
(2) L-Citrulline + L-Aspartate => N-(L-Arginino)succinate. ATP + L-Citrulline + L-Aspartate <=> AMP + Diphosphate + N-(L-Arginino)succinate (R01954, EC 6.3.4.5). Catalysed by argininosuccinate synthase: argG (RALTA_B2260).
(3) N-(L-Arginino)succinate => L-Arginine + Fumarate. N-(L-Arginino)succinate <=> Fumarate + L-Arginine (R01086, EC 4.3.2.1). Catalysed by argininosuccinate lyase: argH (RALTA_A2407), argH2 (RALTA_B1897).

[Reaction sequence 16]
(1) L-Serine => O-Acetyl-L-serine. L-Serine + Acetyl-CoA <=> O-Acetyl-L-serine + CoA (R00586, EC 2.3.1.30). Catalysed by serine O-acetyltransferase: cysE (RALTA_A1194), RALTA_B2142.
(2) O-Acetyl-L-serine + Hydrogen sulfide => L-Cysteine. O-Acetyl-L-serine + Hydrogen sulfide <=> L-Cysteine + Acetate (R00897, EC 2.5.1.47). Catalysed by cysteine synthase: RALTA_A1597, cysK (RALTA_B2154).

[Reaction sequence 17 (genes listed for only part of it)]
(1) L-Aspartate => 4-Phospho-L-aspartate. Reaction R00480 (lysC), as in step 1 of reaction sequence 2.
(2) 4-Phospho-L-aspartate => L-Aspartate 4-semialdehyde. Reaction R02291 (asd), as in step 2 of reaction sequence 2.
(3) L-Aspartate 4-semialdehyde => L-Homoserine. Reaction R01773 (hom), as in step 3 of reaction sequence 8. Alternatively: Reaction R01775 (hom), as in step 3 of reaction sequence 8.
(4) L-Homoserine => O-Succinyl-L-homoserine. Succinyl-CoA + L-Homoserine <=> CoA + O-Succinyl-L-homoserine (R01777, EC 2.3.1.46). Catalysed by homoserine O-acetyltransferase/O-succinyltransferase: metX (RALTA_A0154).
(5) O-Succinyl-L-homoserine => L-Cystathionine. Reaction R03260. No gene is listed for this step.
(6) From the product of step 3: L-Homoserine => O-Phospho-L-homoserine. Reaction R01771 (thrB), as in step 4 of reaction sequence 8.
(7) O-Phospho-L-homoserine => L-Cystathionine. Reaction R13363. No gene is listed for this step.
(8) L-Cystathionine => L-Homocysteine. L-Cystathionine + H2O <=> L-Homocysteine + Ammonia + Pyruvate (R01286, EC 4.4.1.13). Catalysed by cysteine-S-conjugate beta-lyase: metC (RALTA_A1361), metC (RALTA_B1909).
(9) L-Homocysteine => L-Methionine. 5-Methyltetrahydrofolate + L-Homocysteine <=> Tetrahydrofolate + L-Methionine (R00946, EC 2.1.1.13). Catalysed by 5-methyltetrahydrofolate--homocysteine methyltransferase: metHa (RALTA_A0093), metHb (RALTA_A0094). Alternatively: 5-Methyltetrahydropteroyltri-L-glutamate + L-Homocysteine <=> Tetrahydropteroyltri-L-glutamate + L-Methionine (R04405, EC 2.1.1.14). Catalysed by 5-methyltetrahydropteroyltriglutamate--homocysteine methyltransferase: metE (RALTA_B1420).

[Reaction sequence 18 (genes listed for only part of it)]
(1) Pyruvate => (R)-2-Methylmalate. Reaction R07399. No gene is listed for this step.
(2) (R)-2-Methylmalate => 2-Methylmaleate. (R)-2-Methylmalate <=> 2-Methylmaleate + H2O (R03896, EC 4.2.1.35). Catalysed by 3-isopropylmalate/(R)-2-methylmalate dehydratase large subunit: leuC2 (RALTA_A0672), leuC1 (RALTA_A2120), leuC3 (RALTA_B0053), putative Hydro-Lyase (RALTA_B0856); 3-isopropylmalate/(R)-2-methylmalate dehydratase small subunit: leuD2 (RALTA_A0673), leuD1 (RALTA_A2119), leuD3 (RALTA_B0052).
(3) 2-Methylmaleate => D-erythro-3-Methylmalate. 2-Methylmaleate + H2O <=> D-erythro-3-Methylmalate (R03898, EC 4.2.1.35). Catalysed by 3-isopropylmalate/(R)-2-methylmalate dehydratase large subunit: leuC2, leuC1, leuC3, putative Hydro-Lyase; 3-isopropylmalate/(R)-2-methylmalate dehydratase small subunit: leuD2, leuD1, leuD3.
(4) D-erythro-3-Methylmalate => 2-Oxobutanoate. 2-Oxobutanoate + CO2 + NADH + H+ <=> D-erythro-3-Methylmalate + NAD+ (R00994, EC 1.1.1.85). Catalysed by 3-isopropylmalate dehydrogenase: leuB (RALTA_A2118).

[Further reactions]
  N-Acetyl-L-citrulline => L-Citrulline. N-Acetyl-L-citrulline + H2O <=> Acetate + L-Citrulline (R09107, EC 3.5.1.16). Catalysed by acetylornithine deacetylase: argE, RALTA_A1417.
  L-Threonine => 2-Oxobutanoate. L-Threonine <=> 2-Oxobutanoate + Ammonia (R00996, EC 4.3.1.19). Catalysed by threonine dehydratase: ilvA (RALTA_A0369).
  L-Methionine => S-Adenosyl-L-methionine. Orthophosphate + Diphosphate + S-Adenosyl-L-methionine <=> ATP + L-Methionine + H2O (R00177, EC 2.5.1.6). Catalysed by S-adenosylmethionine synthetase: metK (RALTA_A0174).
  S-Adenosyl-L-homocysteine => S-Ribosyl-L-homocysteine. S-Adenosyl-L-homocysteine + H2O <=> S-Ribosyl-L-homocysteine + Adenine (R00194, EC 3.2.2.9). Catalysed by adenosylhomocysteine nucleosidase: pfs (RALTA_A2792).
  D-Fructose 1,6-bisphosphate <=> D-Glyceraldehyde 3-phosphate. D-Fructose 1,6-bisphosphate <=> Glycerone phosphate + D-Glyceraldehyde 3-phosphate (R01068, EC 4.1.2.13). Catalysed by fructose-bisphosphate aldolase, class I: RALTA_B0294; fructose-bisphosphate aldolase, class II: fbaA (RALTA_A0524), cbbA (RALTA_B1690).
  Prephenate => L-Arogenate. Oxaloacetate + L-Arogenate <=> L-Aspartate + Prephenate (R01731, EC 2.6.1.57). Catalysed by aromatic-amino-acid transaminase: aspC, tyrB.
  L-Arogenate => L-Phenylalanine. L-Arogenate <=> L-Phenylalanine + H2O + CO2 (R00691, EC 4.2.1.51). Catalysed by chorismate mutase / prephenate dehydratase: pheA.
  D-Ribose 5-phosphate => 5-Phospho-alpha-D-ribose 1-diphosphate. ATP + D-Ribose 5-phosphate <=> AMP + 5-Phospho-alpha-D-ribose 1-diphosphate (R01049, EC 2.7.6.1). Catalysed by ribose-phosphate pyrophosphokinase: prs (RALTA_A0317).
  Pyruvate => Oxaloacetate. ATP + Pyruvate + HCO3- <=> ADP + Orthophosphate + Oxaloacetate (R00344, EC 6.4.1.1). Catalysed by pyruvate carboxylase: RALTA_A1205.
  3-Methyl-2-oxobutanoic acid => alpha-Isopropylmalate. alpha-Isopropylmalate + CoA <=> Acetyl-CoA + 3-Methyl-2-oxobutanoic acid + H2O (R01213, EC 2.3.3.13). Catalysed by 2-isopropylmalate synthase: leuA1 (RALTA_A1025), leuA2 (RALTA_B0072).
  alpha-Isopropylmalate => (2R,3S)-3-Isopropylmalate. (2R,3S)-3-Isopropylmalate <=> alpha-Isopropylmalate (R10170, EC 4.2.1.33). Catalysed by 3-isopropylmalate/(R)-2-methylmalate dehydratase large subunit: leuC2, leuC1, leuC3, putative Hydro-Lyase; 3-isopropylmalate/(R)-2-methylmalate dehydratase small subunit: leuD2, leuD1, leuD3.
  (2R,3S)-3-Isopropylmalate => 4-Methyl-2-oxopentanoate. (2R,3S)-3-Isopropylmalate + NAD+ <=> 4-Methyl-2-oxopentanoate + CO2 + NADH + H+ (R10052, EC 1.1.1.85). Catalysed by 3-isopropylmalate dehydrogenase: leuB.
  L-Aspartate => L-Alanine. L-Aspartate <=> L-Alanine + CO2 (R00397, EC 4.1.1.12). Catalysed by aspartate 4-decarboxylase: RALTA_A2486.
  L-Glutamine => L-Glutamate. 2 L-Glutamate + NADP+ <=> L-Glutamine + 2-Oxoglutarate + NADPH + H+ (R00114, EC 1.4.1.13). Catalysed by glutamate synthase (NADPH) large chain: gltB (RALTA_A2890); glutamate synthase (NADPH) small chain: gltD (RALTA_A2889).
  L-Threonine <=> Glycine. L-Threonine <=> Glycine + Acetaldehyde (R00751, EC 4.1.2.48). Catalysed by threonine aldolase: ltaA (RALTA_A2254).
  Glycine <=> L-Serine. 5,10-Methylenetetrahydrofolate + Glycine + H2O <=> Tetrahydrofolate + L-Serine (R00945, EC 2.1.2.1). Catalysed by glycine hydroxymethyltransferase: glyA (RALTA_A2322).
  L-Serine => Pyruvate. L-Serine <=> Pyruvate + Ammonia (R00220, EC 4.3.1.17, 4.3.1.19). Catalysed by L-serine dehydratase: sdaA (RALTA_A3077); threonine dehydratase: ilvA.
  L-Ornithine => L-Proline. L-Ornithine <=> L-Proline + Ammonia (R00671, EC 4.3.1.12). Catalysed by ornithine cyclodeaminase: RALTA_A0646.
  2-Oxoglutarate <=> L-Glutamate. L-Alanine + 2-Oxoglutarate <=> Pyruvate + L-Glutamate (R00258, EC 2.6.1.2). Catalysed by alanine-synthesizing transaminase: RALTA_A1811.
  (S)-1-Pyrroline-5-carboxylate => L-Proline. L-Proline + NAD+ <=> (S)-1-Pyrroline-5-carboxylate + NADH + H+ (R01248, EC 1.5.1.2). Catalysed by pyrroline-5-carboxylate reductase: proC.
  O-Phospho-L-serine => L-Cysteine. O-Phospho-L-serine + Hydrogen sulfide <=> L-Cysteine + Orthophosphate (R07274, EC 2.5.1.47). Catalysed by cysteine synthase: RALTA_A1597, cysK.
  L-Phenylalanine => L-Tyrosine. Tetrahydrobiopterin + L-Phenylalanine + Oxygen <=> Dihydrobiopterin + L-Tyrosine + H2O (R01795, EC 1.14.16.1). Catalysed by phenylalanine-4-hydroxylase: phhA (RALTA_A3134).
  O-Acetyl-L-serine => S-Sulfo-L-cysteine. O-Acetyl-L-serine + Thiosulfate <=> S-Sulfo-L-cysteine + Acetate (R03132, EC 2.5.1.144). Catalysed by S-sulfo-L-cysteine synthase (O-acetyl-L-serine-dependent): cysM (RALTA_A0788).
  L-Histidinol => L-Histidine. L-Histidinol + 2 NAD+ + H2O <=> L-Histidine + 2 NADH + 2 H+ (R01158, EC 1.1.1.23). Catalysed by histidinol dehydrogenase: hisD.
  L-Leucine <=> 4-Methyl-2-oxopentanoate. L-Leucine + 2-Oxoglutarate <=> 4-Methyl-2-oxopentanoate + L-Glutamate (R01090, EC 2.6.1.42). Catalysed by branched-chain amino acid aminotransferase: ilvE, RALTA_A1402.

The pathway described above: Biosynthesis of amino acids - Cupriavidus taiwanensis
KEGG pathway cti01230
Class: Pathway map

[Modules complete in this genome]
  Valine/isoleucine biosynthesis, pyruvate => valine / 2-oxobutanoate => isoleucine (M00019)
  Serine biosynthesis, glycerate-3P => serine (M00020)
  Cysteine biosynthesis, serine => cysteine (M00021)
  Shikimate pathway, phosphoenolpyruvate + erythrose-4P => chorismate (M00022)
  Tryptophan biosynthesis, chorismate => tryptophan (M00023)
  Phenylalanine biosynthesis, chorismate => phenylpyruvate => phenylalanine (M00024)
  Tyrosine biosynthesis, chorismate => HPP => tyrosine (M00025)
  Histidine biosynthesis, PRPP => histidine (M00026)
  Ornithine biosynthesis, glutamate => ornithine (M00028)
  Citrate cycle, first carbon oxidation, oxaloacetate => 2-oxoglutarate (M00010)
  Glycolysis, core module involving three-carbon compounds (M00002)
  PRPP biosynthesis, ribose-5P => PRPP (M00005)
  Pentose phosphate pathway, non-oxidative phase, fructose-6P => ribose-5P (M00007)
  Proline biosynthesis, glutamate => proline (M00015)
  Lysine biosynthesis, succinyl-DAP pathway, aspartate => lysine (M00016)
  Threonine biosynthesis, aspartate => homoserine => threonine (M00018)
  Isoleucine biosynthesis, threonine => 2-oxobutanoate => isoleucine (M00570)
  Leucine biosynthesis, 2-oxoisovalerate => 2-oxoisocaproate (M00432)
  Arginine biosynthesis, ornithine => arginine (M00844)
